One subsystem of Lactobacillus plantarum strain Nizo2814 (Tjmoutinho/Lactobacillus), a genome-scale metabolic model of Lactiplantibacillus plantarum: 7 reactions and 5 genes.
The model file names no subsystems; reactions are grouped by the subsystem or pathway that their identifiers have in BiGG, VMH, KEGG or MetaCyc, so a group may be only a fragment of its pathway.

1. UDP-N-acetylmuramoyl-L-alanyl-D-glutamate:L-lysine gamma-ligase (ADP-forming), EC 6.3.2.7
   ATP + L-Lysine + UDP-N-acetylmuramoyl-L-alanyl-D-glutamate <=> ADP + Phosphate + H+ + UDP-N-acetylmuramoyl-L-alanyl-D-glutamyl-L-lysine  (cytosol)
   Genes: 1590_._216_._peg_._784

2. Undecaprenyl-diphosphate phosphohydrolase, EC 3.6.1.27
   H2O + Bactoprenyl diphosphate => Phosphate + 2 H+ + Undecaprenylphosphate  (cytosol)
   Genes: 1590_._216_._peg_._2325

3. UDPMurAc(oyl-L-Ala-D-gamma-Glu-L-Lys-D-Ala-D-Ala):undecaprenyl-phosphate phospho-N-acetylmuramoyl-pentapeptide-transferase, EC 2.7.8.13
   Undecaprenylphosphate + UDPMurAc(oyl-L-Ala-D-gamma-Glu-L-Lys-D-Ala-D-Ala) <=> UMP + MurAc(oyl-L-Ala-D-gamma-Glu-L-Lys-D-Ala-D-Ala)-diphospho- undecaprenol  (cytosol)
   Genes: 1590_._216_._peg_._669

4. UDP-N-acetylmuramoyl-L-alanyl-gamma-D-glutamyl-meso-2,6-diaminopimeloyl-D-alanyl-D-alanine:undecaprenyl-phosphate phospho-N-acetylmuramoyl-pentapeptide-transferase, EC 2.7.8.13
   Undecaprenylphosphate + UDP-N-acetylmuramoyl-L-alanyl-D-glutamyl-6-carboxy-L-lysyl-D-alanyl- D-alanine <=> UMP + Undecaprenyl-diphospho-N-acetylmuramoyl-L-alanyl-D-glutamyl-meso-2-6-diaminopimeloyl-D-alanyl-D-alanine  (cytosol)
   Genes: 1590_._216_._peg_._669

5. UDP-N-acetyl-D-glucosamine:undecaprenyl-diphospho-N-acetylmuramoyl-L-alanyl-gamma-D-glutamyl-meso-2,6-diaminopimeloyl-D-alanyl-D-alanine 4-beta-N-acetylglucosaminlytransferase, EC 2.4.1.227
   UDP-N-acetylglucosamine + Undecaprenyl-diphospho-N-acetylmuramoyl-L-alanyl-D-glutamyl-meso-2-6-diaminopimeloyl-D-alanyl-D-alanine <=> UDP + Undecaprenyl-diphospho-N-acetylmuramoyl--N-acetylglucosamine-L-ala-D-glu-meso-2-6-diaminopimeloyl-D-ala-D-ala  (cytosol)
   Genes: 1590_._216_._peg_._671

6. UDP-N-acetyl-D-glucosamine:N-acetyl-alpha-D-muramyl(oyl-L-Ala-gamma-D-Glu-L-Lys-D-Ala-D-Ala)-diphosphoundecaprenol 4-beta-N-acetylglucosaminlytransferase, EC 2.4.1.227
   UDP-N-acetylglucosamine + MurAc(oyl-L-Ala-D-gamma-Glu-L-Lys-D-Ala-D-Ala)-diphospho- undecaprenol <=> UDP + Undecaprenyl-diphospho-N-acetylmuramoyl-(N-acetylglucosamine)-L-alanyl-gamma-D-glutamyl-L-lysyl-D-alanyl-D-alanine  (cytosol)
   Genes: 1590_._216_._peg_._671

7. Undecaprenyl-diphospho-N-acetylmuramoyl-(N-acetylglucosamine)-L-alanyl-gamma-D-glutamyl-L-lysyl-D-alanyl-D-alanine:ammonia ligase (ADP-forming), EC 6.3.5.-
   ATP + NH3 + Undecaprenyl-diphospho-N-acetylmuramoyl-(N-acetylglucosamine)-L-alanyl-gamma-D-glutamyl-L-lysyl-D-alanyl-D-alanine => ADP + Phosphate + H+ + Undecaprenyl-diphospho-N-acetylmuramoyl-(N-acetylglucosamine)-L-alanyl-D-isoglutaminyl-L-lysyl-D-alanyl-D-alanine  (cytosol)
   Genes: 1590_._216_._peg_._774

Subsystem: Peptidoglycan biosynthesis